Pathway: Metabolic pathways - Desulfovibrio sp. G11 (part 3 of 5)
KEGG pathway def01100
Organism: Desulfovibrio sp. G11 (Prokaryotes > Bacteria > Thermodesulfobacteriota > Desulfovibrio)
The steps and any description are KEGG's general ones. This genome's genes are matched to them by orthology.

## Reductive citrate cycle (Arnon-Buchanan cycle) (module M00173, partly present)
(6) Fumarate <=> Succinate. Reaction R02164 (CNY67_05320, frdB, CNY67_05325), as in step 8 of module M00009.
(7) Succinate <=> Succinyl-CoA. Reaction R00405. No gene is listed for this step.
(8) Succinyl-CoA <=> 2-Oxoglutarate. Reaction R01197 (CNY67_00775, CNY67_00770, CNY67_00780, CNY67_00765), as in the alternative to steps 4-5 of module M00009.
(9) 2-Oxoglutarate <=> Isocitrate. Reaction R00267 (CNY67_00560), as in step 3 of module M00009.
(10) Isocitrate <=> cis-Aconitate. Reaction R01900. No gene is listed for this step.
(11) cis-Aconitate <=> Citrate. Reaction R01325. No gene is listed for this step.
(12) Citrate <=> (3S)-Citryl-CoA. Reaction R01322. No gene is listed for this step.
(13) (3S)-Citryl-CoA <=> Oxaloacetate + Acetyl-CoA. Reaction R00354. No gene is listed for this step.

## Pimeloyl-ACP biosynthesis, BioC-BioH pathway, malonyl-ACP => pimeloyl-ACP (module M00572, partly present)
(1) Malonyl-[acyl-carrier protein] <=> Malonyl-[acp] methyl ester. Reaction R09543. No gene is listed for this step.
(2) Malonyl-[acp] methyl ester <=> 3-Ketoglutaryl-[acp] methyl ester. Malonyl-[acp] methyl ester + Malonyl-[acyl-carrier protein] <=> 3-Ketoglutaryl-[acp] methyl ester + CO2 + Acyl-carrier protein (R10115, EC 2.3.1.179). Catalysed by 3-oxoacyl-[acyl-carrier-protein] synthase II: fabF.
(3) 3-Ketoglutaryl-[acp] methyl ester <=> 3-Hydroxyglutaryl-[acp] methyl ester. 3-Ketoglutaryl-[acp] methyl ester + NADPH + H+ <=> 3-Hydroxyglutaryl-[acp] methyl ester + NADP+ (R10116, EC 1.1.1.100). Catalysed by 3-oxoacyl-[acyl-carrier protein] reductase: CNY67_04870.
(4) 3-Hydroxyglutaryl-[acp] methyl ester <=> Enoylglutaryl-[acp] methyl ester. 3-Hydroxyglutaryl-[acp] methyl ester <=> Enoylglutaryl-[acp] methyl ester + H2O (R10117, EC 4.2.1.59). Catalysed by 3-hydroxyacyl-[acyl-carrier-protein] dehydratase: fabZ.
(5) Enoylglutaryl-[acp] methyl ester <=> Glutaryl-[acp] methyl ester. Enoylglutaryl-[acp] methyl ester + NADPH + H+ <=> Glutaryl-[acp] methyl ester + NADP+ (R10118, EC 1.3.1.10). Catalysed by enoyl-[acyl-carrier protein] reductase I: CNY67_06415.
(6) Glutaryl-[acp] methyl ester <=> 3-Ketopimeloyl-[acp] methyl ester. Glutaryl-[acp] methyl ester + Malonyl-[acyl-carrier protein] <=> 3-Ketopimeloyl-[acp] methyl ester + CO2 + Acyl-carrier protein (R10119, EC 2.3.1.179). Catalysed by 3-oxoacyl-[acyl-carrier-protein] synthase II: fabF.
(7) 3-Ketopimeloyl-[acp] methyl ester <=> 3-Hydroxypimeloyl-[acp] methyl ester. 3-Ketopimeloyl-[acp] methyl ester + NADPH + H+ <=> 3-Hydroxypimeloyl-[acp] methyl ester + NADP+ (R10120, EC 1.1.1.100). Catalysed by 3-oxoacyl-[acyl-carrier protein] reductase: CNY67_04870.
(8) 3-Hydroxypimeloyl-[acp] methyl ester <=> Enoylpimeloyl-[acp] methyl ester. 3-Hydroxypimeloyl-[acp] methyl ester <=> Enoylpimeloyl-[acp] methyl ester + H2O (R10121, EC 4.2.1.59). Catalysed by 3-hydroxyacyl-[acyl-carrier-protein] dehydratase: fabZ.
(9) Enoylpimeloyl-[acp] methyl ester <=> Pimeloyl-[acyl-carrier protein] methyl ester. Enoylpimeloyl-[acp] methyl ester + NADPH + H+ <=> Pimeloyl-[acyl-carrier protein] methyl ester + NADP+ (R10122, EC 1.3.1.10). Catalysed by enoyl-[acyl-carrier protein] reductase I: CNY67_06415.
(10) Pimeloyl-[acyl-carrier protein] methyl ester <=> Pimeloyl-[acyl-carrier protein]. Reaction R09725. No gene is listed for this step.

## Thiamine biosynthesis, prokaryotes, AIR (+ DXP/tyrosine) => TMP/TPP (module M00127, partly present)
(1) Sulfur-carrier protein <=> Adenylyl-[sulfur-carrier protein]. Sulfur-carrier protein + ATP <=> Adenylyl-[sulfur-carrier protein] + Diphosphate (R07459, EC 2.7.7.73). Catalysed by sulfur carrier protein ThiS adenylyltransferase: CNY67_01245.
(2) Adenylyl-[sulfur-carrier protein] <=> Thiocarboxy-[sulfur-carrier protein]. Reaction R07461. No gene is listed for this step.
(3) New starting compound: L-Tyrosine <=> Iminoglycine. L-Tyrosine + S-Adenosyl-L-methionine + Reduced acceptor <=> Iminoglycine + 4-Cresol + 5'-Deoxyadenosine + L-Methionine + Acceptor (R10246, EC 4.1.99.19). Catalysed by 2-iminoacetate synthase: CNY67_01250, CNY67_02425, CNY67_09545.
(4) 1-Deoxy-D-xylulose 5-phosphate + Iminoglycine + Thiocarboxy-[sulfur-carrier protein] <=> 2-[(2R,5Z)-2-Carboxy-4-methylthiazol-5(2H)-ylidene]ethyl phosphate. 1-Deoxy-D-xylulose 5-phosphate + Iminoglycine + Thiocarboxy-[sulfur-carrier protein] <=> 2-[(2R,5Z)-2-Carboxy-4-methylthiazol-5(2H)-ylidene]ethyl phosphate + Sulfur-carrier protein + 2 H2O (R10247, EC 2.8.1.10). Catalysed by thiazole synthase: CNY67_01255.
(5) 2-[(2R,5Z)-2-Carboxy-4-methylthiazol-5(2H)-ylidene]ethyl phosphate <=> 2-(2-Carboxy-4-methylthiazol-5-yl)ethyl phosphate. Reaction R09977. No gene is listed for this step.
(6) New starting compound: Aminoimidazole ribotide <=> 4-Amino-2-methyl-5-(phosphooxymethyl)pyrimidine. Aminoimidazole ribotide + S-Adenosyl-L-methionine <=> 4-Amino-2-methyl-5-(phosphooxymethyl)pyrimidine + 5'-Deoxyadenosine + L-Methionine + Formate + CO (R03472, EC 4.1.99.17). Catalysed by phosphomethylpyrimidine synthase: CNY67_11120.
(7) 4-Amino-2-methyl-5-(phosphooxymethyl)pyrimidine <=> 4-Amino-5-hydroxymethyl-2-methylpyrimidine diphosphate. Reaction R04509 (thiD), as in step 3 of module M00899.
(8) 4-Amino-5-hydroxymethyl-2-methylpyrimidine diphosphate + 2-(2-Carboxy-4-methylthiazol-5-yl)ethyl phosphate <=> Thiamin monophosphate. 4-Amino-5-hydroxymethyl-2-methylpyrimidine diphosphate + 2-(2-Carboxy-4-methylthiazol-5-yl)ethyl phosphate <=> Thiamin monophosphate + Diphosphate + CO2 (R10712, EC 2.5.1.3). Catalysed by thiamine-phosphate pyrophosphorylase: thiE.
(9) Thiamin monophosphate <=> Thiamin diphosphate. ATP + Thiamin monophosphate <=> ADP + Thiamin diphosphate (R00617, EC 2.7.4.16). Catalysed by thiamine-monophosphate kinase: thiL (CNY67_00385).

## Pentose phosphate pathway (Pentose phosphate cycle) (module M00004, partly present)
(1) beta-D-Glucose 6-phosphate <=> D-Glucono-1,5-lactone 6-phosphate. Reaction R02736 or R10907. No gene is listed for this step.
(2) D-Glucono-1,5-lactone 6-phosphate <=> 6-Phospho-D-gluconate. D-Glucono-1,5-lactone 6-phosphate + H2O <=> 6-Phospho-D-gluconate (R02035, EC 3.1.1.31). Catalysed by 6-phosphogluconolactonase: pgl (CNY67_07105).
(3) 6-Phospho-D-gluconate <=> D-Ribulose 5-phosphate. Reaction R01528 or R10221. No gene is listed for this step.
(4) D-Ribulose 5-phosphate <=> D-Xylulose 5-phosphate. Reaction R01529 (rpe), as in step 13 of module M00165.
(5) From the product of step 3: D-Ribulose 5-phosphate <=> D-Ribose 5-phosphate. Reaction R01056 (rpiB), as in step 12 of module M00165.
(6) D-Ribose 5-phosphate + D-Xylulose 5-phosphate <=> Sedoheptulose 7-phosphate + D-Glyceraldehyde 3-phosphate. Reaction R01641 (tkt), as in step 11 of module M00165.
(7) Sedoheptulose 7-phosphate + D-Glyceraldehyde 3-phosphate <=> D-Erythrose 4-phosphate + D-Fructose 6-phosphate. Reaction R08575. No gene is listed for this step.
(8) D-Erythrose 4-phosphate + D-Xylulose 5-phosphate <=> D-Fructose 6-phosphate + D-Glyceraldehyde 3-phosphate. Reaction R01067 (tkt), as in step 7 of module M00165.
(9) D-Fructose 6-phosphate <=> alpha-D-Glucose 6-phosphate. Reaction R13199 (CNY67_09965), as in step 2 of module M00001.
(10) alpha-D-Glucose 6-phosphate <=> beta-D-Glucose 6-phosphate (R02739, EC 5.3.1.9). Catalysed by glucose-6-phosphate isomerase: CNY67_09965.

## Siroheme biosynthesis, glutamyl-tRNA => siroheme (module M00846, partly present)
(1) L-Glutamyl-tRNA(Glu) <=> (S)-4-Amino-5-oxopentanoate. L-Glutamyl-tRNA(Glu) + NADPH + H+ <=> (S)-4-Amino-5-oxopentanoate + tRNA(Glu) + NADP+ (R04109, EC 1.2.1.70). Catalysed by glutamyl-tRNA reductase: CNY67_05835.
(2) (S)-4-Amino-5-oxopentanoate <=> 5-Aminolevulinate. 5-Aminolevulinate <=> (S)-4-Amino-5-oxopentanoate (R02272, EC 5.4.3.8). Catalysed by glutamate-1-semialdehyde 2,1-aminomutase: hemL (CNY67_02030).
(3) 5-Aminolevulinate <=> Porphobilinogen. 2 5-Aminolevulinate <=> Porphobilinogen + 2 H2O (R00036, EC 4.2.1.24). Catalysed by porphobilinogen synthase: CNY67_13550.
(4) Porphobilinogen <=> Hydroxymethylbilane. 4 Porphobilinogen + H2O <=> Hydroxymethylbilane + 4 Ammonia (R00084, EC 2.5.1.61). Catalysed by hydroxymethylbilane synthase: CNY67_07270.
(5) Hydroxymethylbilane <=> Uroporphyrinogen III. Hydroxymethylbilane <=> Uroporphyrinogen III + H2O (R03165, EC 4.2.1.75). Catalysed by uroporphyrinogen III methyltransferase / synthase: cobA.
(6) Uroporphyrinogen III <=> Precorrin 2. Reaction R03194 (cobA), as in step 1 of module M00924.
(7) Precorrin 2 <=> Sirohydrochlorin. Reaction R03947 (CNY67_05845), as in step 2 of module M00924.
(8) Sirohydrochlorin <=> Siroheme. Reaction R02864. No gene is listed for this step.

## Cobalamin biosynthesis, aerobic, uroporphyrinogen III => precorrin 2 => cobyrinate a,c-diamide (module M00925, partly present)
(1) Uroporphyrinogen III <=> Precorrin 2. Reaction R03194 (cobA), as in step 1 of module M00924.
(2) Precorrin 2 <=> Precorrin 3A. S-Adenosyl-L-methionine + Precorrin 2 <=> S-Adenosyl-L-homocysteine + Precorrin 3A + H+ (R03948, EC 2.1.1.130). Catalysed by precorrin-2/cobalt-factor-2 C20-methyltransferase: cobI.
(3) Precorrin 3A <=> Precorrin 3B. Reaction R05217. No gene is listed for this step.
(4) Precorrin 3B <=> Precorrin 4. Reaction R05180. No gene is listed for this step.
(5) Precorrin 4 <=> Precorrin 5. S-Adenosyl-L-methionine + Precorrin 4 <=> S-Adenosyl-L-homocysteine + Precorrin 5 (R05181, EC 2.1.1.133). Catalysed by precorrin-4/cobalt-precorrin-4 C11-methyltransferase: cobM.
(6) Precorrin 5 <=> Precorrin 6X. Reaction R05219. No gene is listed for this step.
(7) Precorrin 6X <=> Precorrin 6Y. Reaction R05150. No gene is listed for this step.
(8) Precorrin 6Y <=> Precorrin 8X. 2 S-Adenosyl-L-methionine + Precorrin 6Y <=> 2 S-Adenosyl-L-homocysteine + Precorrin 8X + CO2 (R05149, EC 2.1.1.132). Catalysed by precorrin-6B C5,15-methyltransferase / cobalt-precorrin-6B C5,C15-methyltransferase: CNY67_02240.
(9) Precorrin 8X <=> Hydrogenobyrinate (R05177, EC 5.4.99.61). Catalysed by precorrin-8X/cobalt-precorrin-8 methylmutase: CNY67_00145.
(10) Hydrogenobyrinate <=> Hydrogenobyrinate a,c diamide. Hydrogenobyrinate + 2 L-Glutamine + 2 ATP + 2 H2O <=> Hydrogenobyrinate a,c diamide + 2 Orthophosphate + 2 L-Glutamate + 2 ADP (R05224, EC 6.3.5.9). Catalysed by cobyrinic acid a,c-diamide synthase: CNY67_00150.
(11) Hydrogenobyrinate a,c diamide <=> Cob(II)yrinate a,c diamide. Hydrogenobyrinate a,c diamide + Cobalt ion + ATP + H2O <=> Cob(II)yrinate a,c diamide + Orthophosphate + ADP + H+ (R05227, EC 6.6.1.2). Catalysed by cobaltochelatase CobS: CNY67_03160, CNY67_12370, CNY67_12445, CNY67_14325, CNY67_14910; cobaltochelatase CobT: CNY67_03170, CNY67_04330, CNY67_12455, CNY67_13060, CNY67_14315, CNY67_14920.

## PreQ1 biosynthesis, GTP => 7-Aminomethyl-7-deazaguanine (module M00988, partly present)
(1) GTP <=> Formamidopyrimidine nucleoside triphosphate. GTP + H2O <=> Formamidopyrimidine nucleoside triphosphate (R00428, EC 3.5.4.16). Catalysed by GTP cyclohydrolase IB: CNY67_03625.
(2) Formamidopyrimidine nucleoside triphosphate <=> 2,5-Diaminopyrimidine nucleoside triphosphate. Formamidopyrimidine nucleoside triphosphate + H2O <=> 2,5-Diaminopyrimidine nucleoside triphosphate + Formate (R05046, EC 3.5.4.16). Catalysed by GTP cyclohydrolase IB: CNY67_03625.
(3) 2,5-Diaminopyrimidine nucleoside triphosphate <=> 2,5-Diamino-6-(5'-triphosphoryl-3',4'-trihydroxy-2'-oxopentyl)-amino-4-oxopyrimidine (R05048, EC 3.5.4.16). Catalysed by GTP cyclohydrolase IB: CNY67_03625.
(4) 2,5-Diamino-6-(5'-triphosphoryl-3',4'-trihydroxy-2'-oxopentyl)-amino-4-oxopyrimidine <=> 7,8-Dihydroneopterin 3'-triphosphate. 7,8-Dihydroneopterin 3'-triphosphate + H2O <=> 2,5-Diamino-6-(5'-triphosphoryl-3',4'-trihydroxy-2'-oxopentyl)-amino-4-oxopyrimidine (R04639, EC 3.5.4.16). Catalysed by GTP cyclohydrolase IB: CNY67_03625.
(5) 7,8-Dihydroneopterin 3'-triphosphate <=> 6-Carboxy-5,6,7,8-tetrahydropterin. 7,8-Dihydroneopterin 3'-triphosphate + H2O <=> 6-Carboxy-5,6,7,8-tetrahydropterin + Acetaldehyde + Triphosphate (R09959, EC 4.1.2.50). Catalysed by 6-pyruvoyltetrahydropterin/6-carboxytetrahydropterin synthase: queD (CNY67_09445).
(6) 6-Carboxy-5,6,7,8-tetrahydropterin <=> 7-Carboxy-7-carbaguanine. Reaction R10002. No gene is listed for this step.
(7) 7-Carboxy-7-carbaguanine <=> 7-Cyano-7-carbaguanine. 2 ATP + Ammonia + 7-Carboxy-7-carbaguanine <=> 2 AMP + 2 Diphosphate + 7-Cyano-7-carbaguanine (R09978, EC 6.3.4.20). Catalysed by 7-cyano-7-deazaguanine synthase: queC (CNY67_06560).
(8) 7-Cyano-7-carbaguanine <=> 7-Aminomethyl-7-carbaguanine. 7-Aminomethyl-7-carbaguanine + 2 NADP+ <=> 7-Cyano-7-carbaguanine + 2 NADPH + 2 H+ (R07605, EC 1.7.1.13). Catalysed by 7-cyano-7-deazaguanine reductase: CNY67_10985.

## De novo pyrimidine biosynthesis, glutamine (+ PRPP) => UMP (module M00051, partly present)
(1) L-Glutamine <=> Carbamoyl phosphate. 2 ATP + L-Glutamine + HCO3- + H2O <=> 2 ADP + Orthophosphate + L-Glutamate + Carbamoyl phosphate (R00575, EC 6.3.5.5). Catalysed by carbamoyl-phosphate synthase large subunit: carB (CNY67_06630); carbamoyl-phosphate synthase small subunit: CNY67_06635.
(2) Carbamoyl phosphate <=> N-Carbamoyl-L-aspartate. Carbamoyl phosphate + L-Aspartate <=> Orthophosphate + N-Carbamoyl-L-aspartate (R01397, EC 2.1.3.2). Catalysed by aspartate carbamoyltransferase catalytic subunit: CNY67_02850.
(3) N-Carbamoyl-L-aspartate <=> (S)-Dihydroorotate. (S)-Dihydroorotate + H2O <=> N-Carbamoyl-L-aspartate (R01993, EC 3.5.2.3). Catalysed by dihydroorotase: CNY67_02855.
(4) (S)-Dihydroorotate <=> Orotate. (S)-Dihydroorotate + NAD+ <=> Orotate + H+ + NADH (R01869, EC 1.3.1.14). Catalysed by dihydroorotate dehydrogenase electron transfer subunit: CNY67_01075; dihydroorotate dehydrogenase (NAD+) catalytic subunit: CNY67_01070.
(5) Orotate + 5-Phospho-alpha-D-ribose 1-diphosphate <=> Orotidine 5'-phosphate. Orotidine 5'-phosphate + Diphosphate <=> Orotate + 5-Phospho-alpha-D-ribose 1-diphosphate (R01870, EC 2.4.2.10). Catalysed by orotate phosphoribosyltransferase: pyrE (CNY67_00535).
(6) Orotidine 5'-phosphate <=> UMP. Orotidine 5'-phosphate <=> UMP + CO2 (R00965, EC 4.1.1.23). Catalysed by orotidine-5'-phosphate decarboxylase: CNY67_09195.

## Reductive acetyl-CoA pathway (Wood-Ljungdahl pathway) (module M00377, partly present)
(1) CO2 <=> CO. CO + H2O + 2 Oxidized ferredoxin <=> CO2 + 2 Reduced ferredoxin + 2 H+ (R07157, EC 1.2.7.4). Catalysed by anaerobic carbon-monoxide dehydrogenase catalytic subunit: cooS (CNY67_12835).
(2) From the substrate of step 1: CO2 <=> Formate. Formate + NADP+ <=> CO2 + NADPH + H+ (R00134, EC 1.17.1.10). Catalysed by formate dehydrogenase (NADP+) beta subunit: CNY67_05260.
(3) Formate + Tetrahydrofolate <=> 10-Formyltetrahydrofolate. Reaction R00943 (CNY67_08565), as in step 4 of module M00140.
(4) 10-Formyltetrahydrofolate <=> 5,10-Methenyltetrahydrofolate. Reaction R01655 (CNY67_00995), as in step 3 of module M00140.
(5) 5,10-Methenyltetrahydrofolate <=> 5,10-Methylenetetrahydrofolate. Reaction R01220 (CNY67_00995), as in step 2 of module M00140.
(6) 5,10-Methylenetetrahydrofolate <=> 5-Methyltetrahydrofolate. 5-Methyltetrahydrofolate + NAD+ <=> 5,10-Methylenetetrahydrofolate + NADH + H+ (R07168, EC 1.5.1.54). Catalysed by methylenetetrahydrofolate reductase (NADH): CNY67_02075.
(7) CO + 5-Methyltetrahydrofolate => Tetrahydrofolate + Acetyl-CoA. Reaction R02289 then R08433 or R10243. No gene is listed for this step.

## Methionine biosynthesis, aspartate => homoserine => methionine (module M00017, partly present)
(1) L-Aspartate <=> 4-Phospho-L-aspartate. Reaction R00480 (CNY67_07155), as in step 1 of module M00527.
(2) 4-Phospho-L-aspartate <=> L-Aspartate 4-semialdehyde. Reaction R02291 (CNY67_14610), as in step 2 of module M00527.
(3) L-Aspartate 4-semialdehyde <=> L-Homoserine. L-Homoserine + NAD+ <=> L-Aspartate 4-semialdehyde + NADH + H+ (R01773, EC 1.1.1.3). Catalysed by homoserine dehydrogenase: CNY67_15125. Alternatively: L-Homoserine + NADP+ <=> L-Aspartate 4-semialdehyde + NADPH + H+ (R01775, EC 1.1.1.3). Catalysed by homoserine dehydrogenase: CNY67_15125.
(4) L-Homoserine <=> O-Succinyl-L-homoserine. Succinyl-CoA + L-Homoserine <=> CoA + O-Succinyl-L-homoserine (R01777, EC 2.3.1.46). Catalysed by homoserine O-succinyltransferase/O-acetyltransferase: CNY67_07555.
(5) O-Succinyl-L-homoserine <=> L-Cystathionine. Reaction R03260. No gene is listed for this step.
(6) From the product of step 3: L-Homoserine <=> O-Phospho-L-homoserine. Reaction R01771. No gene is listed for this step.
(7) O-Phospho-L-homoserine <=> L-Cystathionine. Reaction R13363. No gene is listed for this step.
(8) L-Cystathionine <=> L-Homocysteine. Reaction R01286. No gene is listed for this step.
(9) L-Homocysteine <=> L-Methionine. 5-Methyltetrahydrofolate + L-Homocysteine <=> Tetrahydrofolate + L-Methionine (R00946, EC 2.1.1.13). Catalysed by 5-methyltetrahydrofolate--homocysteine methyltransferase: CNY67_06070.

## Pyrimidine deoxyribonucleotide biosynthesis, UDP => dTTP (module M00938, partly present)
(1) UDP <=> dUDP. Reaction R02018 (CNY67_03250), as in step 7 of module M00053.
(2) dUDP <=> dUTP. Reaction R02331 (CNY67_09705), as in step 8 of module M00053.
(3) dUTP <=> dUMP. dUTP + H2O <=> dUMP + Diphosphate (R02100, EC 3.6.1.23). Catalysed by dUTP diphosphatase: CNY67_02360.
(4) dUMP <=> dTMP. 5,10-Methylenetetrahydrofolate + dUMP + NADPH + H+ <=> Tetrahydrofolate + dTMP + NADP+ (R06613, EC 2.1.1.148). Catalysed by thymidylate synthase (FAD): CNY67_11355.
(5) dTMP <=> dTDP. ATP + dTMP <=> ADP + dTDP (R02094, EC 2.7.4.9). Catalysed by dTMP kinase: CNY67_00715.
(6) dTDP <=> dTTP. ATP + dTDP <=> ADP + dTTP (R02093, EC 2.7.4.6). Catalysed by nucleoside-diphosphate kinase: CNY67_09705.

## Shikimate pathway, phosphoenolpyruvate + erythrose-4P => chorismate (module M00022, partly present)
(1) Phosphoenolpyruvate + D-Erythrose 4-phosphate <=> 2-Dehydro-3-deoxy-D-arabino-heptonate 7-phosphate. Reaction R01826. No gene is listed for this step.
(2) 2-Dehydro-3-deoxy-D-arabino-heptonate 7-phosphate <=> 3-Dehydroquinate. Reaction R03083. No gene is listed for this step.
(3) 3-Dehydroquinate <=> 3-Dehydroshikimate. 3-Dehydroquinate <=> 3-Dehydroshikimate + H2O (R03084, EC 4.2.1.10). Catalysed by 3-dehydroquinate dehydratase II: aroQ (CNY67_01595).
(4) 3-Dehydroshikimate <=> Shikimate. Reaction R02413. No gene is listed for this step.
(5) Shikimate <=> Shikimate 3-phosphate. ATP + Shikimate <=> ADP + Shikimate 3-phosphate (R02412, EC 2.7.1.71). Catalysed by shikimate kinase: CNY67_01175, CNY67_02270.
(6) Shikimate 3-phosphate <=> 5-O-(1-Carboxyvinyl)-3-phosphoshikimate. Phosphoenolpyruvate + Shikimate 3-phosphate <=> Orthophosphate + 5-O-(1-Carboxyvinyl)-3-phosphoshikimate (R03460, EC 2.5.1.19). Catalysed by 3-phosphoshikimate 1-carboxyvinyltransferase: CNY67_12550.
(7) 5-O-(1-Carboxyvinyl)-3-phosphoshikimate <=> Chorismate. 5-O-(1-Carboxyvinyl)-3-phosphoshikimate <=> Chorismate + Orthophosphate (R01714, EC 4.2.3.5). Catalysed by chorismate synthase: CNY67_14990.

## NAD biosynthesis, aspartate => quinolinate => NAD (module M00115, partly present)
(1) L-Aspartate <=> Iminoaspartate. L-Aspartate + Oxygen <=> Iminoaspartate + Hydrogen peroxide (R00481, EC 1.4.3.16). Catalysed by L-aspartate oxidase: nadB (CNY67_10200).
(2) Iminoaspartate <=> Quinolinate. Reaction R04292. No gene is listed for this step.
(3) Quinolinate <=> Nicotinate D-ribonucleotide. Nicotinate D-ribonucleotide + Diphosphate + CO2 <=> Quinolinate + 5-Phospho-alpha-D-ribose 1-diphosphate (R03348, EC 2.4.2.19). Catalysed by nicotinate-nucleotide pyrophosphorylase (carboxylating): nadC (CNY67_10190).
(4) Nicotinate D-ribonucleotide <=> Deamino-NAD+. ATP + Nicotinate D-ribonucleotide <=> Diphosphate + Deamino-NAD+ (R03005, EC 2.7.7.18). Catalysed by nicotinate-nucleotide adenylyltransferase: CNY67_12230.
(5) Deamino-NAD+ <=> NAD+. ATP + Deamino-NAD+ + L-Glutamine + H2O <=> AMP + Diphosphate + NAD+ + L-Glutamate (R00257, EC 6.3.5.1). Catalysed by NAD+ synthase (glutamine-hydrolysing): CNY67_10475.

## Pantothenate biosynthesis, valine/L-aspartate => pantothenate (module M00119, partly present)
(1) L-Valine <=> 3-Methyl-2-oxobutanoic acid. Reaction R01214 (CNY67_01370, CNY67_14615), as in step 5 of module M00019.
(2) 3-Methyl-2-oxobutanoic acid <=> 2-Dehydropantoate. 5,10-Methylenetetrahydrofolate + 3-Methyl-2-oxobutanoic acid + H2O <=> Tetrahydrofolate + 2-Dehydropantoate (R01226, EC 2.1.2.11). Catalysed by 3-methyl-2-oxobutanoate hydroxymethyltransferase: panB (CNY67_00410).
(3) 2-Dehydropantoate <=> (R)-Pantoate. Reaction R02472. No gene is listed for this step.
(4) New starting compound: L-Aspartate <=> beta-Alanine. L-Aspartate <=> beta-Alanine + CO2 (R00489, EC 4.1.1.11, 4.1.1.15). Catalysed by aspartate 1-decarboxylase: CNY67_07515; glutamate decarboxylase: CNY67_00245.
(5) (R)-Pantoate + beta-Alanine <=> Pantothenate. ATP + (R)-Pantoate + beta-Alanine <=> AMP + Diphosphate + Pantothenate (R02473, EC 6.3.2.1). Catalysed by pantoate--beta-alanine ligase: CNY67_14980.

## Fatty acid biosynthesis, initiation (module M00082, partly present)
(1) Acetyl-CoA <=> Malonyl-CoA. ATP + Acetyl-CoA + HCO3- <=> ADP + Orthophosphate + Malonyl-CoA (R00742, EC 6.4.1.2). Catalysed by acetyl-CoA carboxylase carboxyl transferase subunit alpha: CNY67_12125.
(2) Malonyl-CoA <=> Malonyl-[acyl-carrier protein]. Malonyl-CoA + Acyl-carrier protein <=> CoA + Malonyl-[acyl-carrier protein] (R01626, EC 2.3.1.39). Catalysed by [acyl-carrier-protein] S-malonyltransferase: CNY67_10510.
(3) From the substrate of step 1: Acetyl-CoA <=> Acetyl-[acyl-carrier protein]. Reaction R01624. No gene is listed for this step.
(4) Acetyl-[acyl-carrier protein] + Malonyl-[acyl-carrier protein] <=> Acetoacetyl-[acp]. Reaction R04355 (fabF), as in step 1 of module M00083.
* Alternative to steps 3-4: Acetyl-CoA + Malonyl-[acyl-carrier protein] <=> Acetoacetyl-[acp]. Acetyl-CoA + Malonyl-[acyl-carrier protein] <=> Acetoacetyl-[acp] + CoA + CO2 (R10707, EC 2.3.1.180). Catalysed by 3-oxoacyl-[acyl-carrier-protein] synthase III: CNY67_04875.

## Molybdenum cofactor biosynthesis, GTP => molybdenum cofactor (module M00880, partly present)
(1) GTP <=> (8S)-3',8-Cyclo-7,8-dihydroguanosine 5'-triphosphate. GTP + S-Adenosyl-L-methionine + Reduced acceptor <=> (8S)-3',8-Cyclo-7,8-dihydroguanosine 5'-triphosphate + 5'-Deoxyadenosine + L-Methionine + Acceptor (R09394, EC 4.1.99.22). Catalysed by GTP 3',8-cyclase: moaA (CNY67_07365).
(2) (8S)-3',8-Cyclo-7,8-dihydroguanosine 5'-triphosphate <=> Precursor Z. (8S)-3',8-Cyclo-7,8-dihydroguanosine 5'-triphosphate + H2O <=> Precursor Z + Diphosphate (R11372, EC 4.6.1.17). Catalysed by cyclic pyranopterin monophosphate synthase: moaC (CNY67_11885).
(3) Precursor Z <=> Molybdopterin. Reaction R09395. No gene is listed for this step.
(4) Molybdopterin <=> Adenylated molybdopterin. ATP + Molybdopterin <=> Diphosphate + Adenylated molybdopterin (R09726, EC 2.7.7.75). Catalysed by molybdopterin adenylyltransferase: CNY67_10990.
(5) Adenylated molybdopterin <=> Molybdoenzyme molybdenum cofactor. Adenylated molybdopterin + Molybdate <=> Molybdoenzyme molybdenum cofactor + AMP + H2O (R09735, EC 2.10.1.1). Catalysed by molybdopterin molybdotransferase: CNY67_01860, CNY67_03590, CNY67_03595, CNY67_10085.

## Adenine ribonucleotide degradation, AMP => Urate (module M00958, partly present)
(1) AMP <=> IMP. Reaction R00181. No gene is listed for this step.
(2) IMP <=> Inosine. IMP + H2O <=> Inosine + Orthophosphate (R01126, EC 3.1.3.5). Catalysed by 5'/3'-nucleotidase: CNY67_00725; 5'-nucleotidase / UDP-sugar diphosphatase: CNY67_05450.
(3) From the substrate of step 1: AMP <=> Adenosine. AMP + H2O <=> Adenosine + Orthophosphate (R00183, EC 3.1.3.5). Catalysed by 5'/3'-nucleotidase: CNY67_00725; 5'-nucleotidase / UDP-sugar diphosphatase: CNY67_05450.
(4) Adenosine <=> Inosine. Adenosine + H2O <=> Inosine + Ammonia (R01560, EC 3.5.4.4). Catalysed by purine-nucleoside/S-methyl-5'-thioadenosine phosphorylase / adenosine deaminase: CNY67_10260.
(5) Inosine <=> Hypoxanthine. Inosine + Orthophosphate <=> Hypoxanthine + alpha-D-Ribose 1-phosphate (R01863, EC 2.4.2.1). Catalysed by purine-nucleoside phosphorylase: CNY67_12110; purine-nucleoside/S-methyl-5'-thioadenosine phosphorylase / adenosine deaminase: CNY67_10260.
(6) Hypoxanthine <=> Xanthine. Reaction R01768 or R01769. No gene is listed for this step.
(7) Xanthine <=> Urate. Reaction R02103 or R02107. No gene is listed for this step.

## CDP-Abe biosynthesis, Glc-1P => CDP-Abe (module M01030, partly present)
(1) D-Glucose 1-phosphate <=> CDP-glucose. CTP + D-Glucose 1-phosphate <=> Diphosphate + CDP-glucose (R00956, EC 2.7.7.33). Catalysed by glucose-1-phosphate cytidylyltransferase: rfbF (CNY67_09795).
(2) CDP-glucose <=> CDP-4-dehydro-6-deoxy-D-glucose. CDP-glucose <=> CDP-4-dehydro-6-deoxy-D-glucose + H2O (R02426, EC 4.2.1.45). Catalysed by CDP-glucose 4,6-dehydratase: rfbG (CNY67_09330), rfbG (CNY67_09800).
(3) CDP-4-dehydro-6-deoxy-D-glucose <=> CDP-4-dehydro-3,6-dideoxy-D-glucose. CDP-4-dehydro-3,6-dideoxy-D-glucose + NAD+ + H2O <=> CDP-4-dehydro-6-deoxy-D-glucose + NADH + H+ (R03391, EC 1.17.1.1). Catalysed by CDP-4-dehydro-6-deoxyglucose reductase, E1: CNY67_09335. Alternatively: CDP-4-dehydro-3,6-dideoxy-D-glucose + NADP+ + H2O <=> CDP-4-dehydro-6-deoxy-D-glucose + NADPH + H+ (R03392, EC 1.17.1.1). Catalysed by CDP-4-dehydro-6-deoxyglucose reductase, E1: CNY67_09335.
(4) CDP-4-dehydro-3,6-dideoxy-D-glucose <=> CDP-abequose. Reaction R08711. No gene is listed for this step.

## Tyrosine biosynthesis, chorismate => HPP => tyrosine (module M00025, partly present)
(1) Chorismate <=> Prephenate (R01715, EC 5.4.99.5). Catalysed by chorismate mutase / prephenate dehydratase: CNY67_12555.
(2) Prephenate <=> 3-(4-Hydroxyphenyl)pyruvate. Prephenate + NAD+ <=> 3-(4-Hydroxyphenyl)pyruvate + CO2 + NADH + H+ (R01728, EC 1.3.1.12). Catalysed by prephenate dehydrogenase: CNY67_12545.
(3) 3-(4-Hydroxyphenyl)pyruvate <=> L-Tyrosine. L-Tyrosine + 2-Oxoglutarate <=> 3-(4-Hydroxyphenyl)pyruvate + L-Glutamate (R00734, EC 2.6.1.1, 2.6.1.9). Catalysed by aspartate aminotransferase: CNY67_14455; histidinol-phosphate aminotransferase: hisC; aspartate aminotransferase: CNY67_01635.

## GABA (gamma-Aminobutyrate) shunt (module M00027, partly present)
(1) L-Glutamate <=> 4-Aminobutanoate. L-Glutamate <=> 4-Aminobutanoate + CO2 (R00261, EC 4.1.1.15). Catalysed by glutamate decarboxylase: CNY67_00245.
(2) 4-Aminobutanoate <=> Succinate semialdehyde. Reaction R01648 or R10178. No gene is listed for this step.
(3) Succinate semialdehyde <=> Succinate. Succinate semialdehyde + NAD+ + H2O <=> Succinate + NADH + H+ (R00713, EC 1.2.1.16). Catalysed by succinate-semialdehyde dehydrogenase / glutarate-semialdehyde dehydrogenase: gabD (CNY67_02860). Alternatively: Succinate semialdehyde + NADP+ + H2O <=> Succinate + NADPH + H+ (R00714, EC 1.2.1.16, 1.2.1.79). Catalysed by succinate-semialdehyde dehydrogenase / glutarate-semialdehyde dehydrogenase: gabD.

## Isoleucine biosynthesis, pyruvate => 2-oxobutanoate (module M00535, partly present)
(1) Pyruvate <=> (R)-2-Methylmalate. Reaction R07399. No gene is listed for this step.
(2) (R)-2-Methylmalate <=> 2-Methylmaleate. (R)-2-Methylmalate <=> 2-Methylmaleate + H2O (R03896, EC 4.2.1.35). Catalysed by 3-isopropylmalate/(R)-2-methylmalate dehydratase large subunit: CNY67_11850; 3-isopropylmalate/(R)-2-methylmalate dehydratase small subunit: leuD.
(3) 2-Methylmaleate <=> D-erythro-3-Methylmalate. 2-Methylmaleate + H2O <=> D-erythro-3-Methylmalate (R03898, EC 4.2.1.35). Catalysed by 3-isopropylmalate/(R)-2-methylmalate dehydratase large subunit: CNY67_11850; 3-isopropylmalate/(R)-2-methylmalate dehydratase small subunit: leuD.
(4) D-erythro-3-Methylmalate <=> 2-Oxobutanoate. 2-Oxobutanoate + CO2 + NADH + H+ <=> D-erythro-3-Methylmalate + NAD+ (R00994, EC 1.1.1.85). Catalysed by 3-isopropylmalate dehydrogenase: leuB.

## Dissimilatory nitrate reduction, nitrate => ammonia (module M00530, partly present)
(1) Nitrate <=> Nitrite. Nitrite + Acceptor + H2O <=> Nitrate + Reduced acceptor (R00798, EC 1.7.99.-). Catalysed by nitrate reductase (cytochrome): CNY67_11180. Alternatively: 2 Ferrocytochrome + Nitrate <=> 2 Ferricytochrome + Nitrite + H2O (R03071, EC 1.9.6.1). Catalysed by nitrate reductase (cytochrome): CNY67_11180.
(2) Nitrite <=> Ammonia. Ammonia + 2 H2O + 6 Ferricytochrome c <=> Nitrite + 6 Ferrocytochrome c + 6 H+ (R05712, EC 1.7.2.2). Catalysed by nitrite reductase (cytochrome c-552): CNY67_00440; cytochrome c nitrite reductase small subunit: CNY67_00445.

## Dissimilatory sulfate reduction, sulfate => H2S (module M00596, partly present)
(1) Sulfate <=> Adenylyl sulfate. Reaction R00529. No gene is listed for this step.
(2) Adenylyl sulfate <=> Sulfite. AMP + Sulfite + FAD <=> Adenylyl sulfate + FADH2 (R08553, EC 1.8.99.2). Catalysed by adenylylsulfate reductase, subunit A: aprA (CNY67_01440); adenylylsulfate reductase, subunit B: aprB (CNY67_01435).
(3) Sulfite <=> Protein-trisulfide. Protein-trisulfide + NAD+ + 3 H2O <=> Protein dithiol + Sulfite + NADH + H+ (R00861, EC 1.8.1.22). Catalysed by dissimilatory sulfite reductase alpha subunit: dsrA (CNY67_09565), dsrA (CNY67_15025); dissimilatory sulfite reductase beta subunit: dsrB (CNY67_09570), dsrB (CNY67_15020).
(4) Protein-trisulfide <=> Hydrogen sulfide. Hydrogen sulfide + Protein dithiol + 2 p-Benzoquinone <=> Protein-trisulfide + 2 Hydroquinone (R13227, EC 1.8.5.10). Catalysed by [DsrC]-trisulfide reductase subunit M: CNY67_12175; [DsrC]-trisulfide reductase subunit K: CNY67_12180; [DsrC]-trisulfide reductase subunit J: CNY67_12185; [DsrC]-trisulfide reductase subunit O: CNY67_12190; [DsrC]-trisulfide reductase subunit P: CNY67_12195.

## Guanine ribonucleotide degradation, GMP => Urate (module M00959, partly present)
(1) GMP <=> Guanosine. GMP + H2O <=> Guanosine + Orthophosphate (R01227, EC 3.1.3.5). Catalysed by 5'/3'-nucleotidase: CNY67_00725; 5'-nucleotidase / UDP-sugar diphosphatase: CNY67_05450.
(2) Guanosine <=> Guanine. Guanosine + Orthophosphate <=> Guanine + alpha-D-Ribose 1-phosphate (R02147, EC 2.4.2.1). Catalysed by purine-nucleoside phosphorylase: CNY67_12110; purine-nucleoside/S-methyl-5'-thioadenosine phosphorylase / adenosine deaminase: CNY67_10260.
(3) Guanine <=> Xanthine. Guanine + H2O <=> Xanthine + Ammonia (R01676, EC 3.5.4.3). Catalysed by guanine deaminase: CNY67_08335.
(4) Xanthine <=> Urate. Reaction R02103 or R02107. No gene is listed for this step.

## GDP-D-Rha4N biosynthesis, Fru-6P => GDP-D-Rha4N (module M01006, partly present)
(1) D-Fructose 6-phosphate <=> D-Mannose 6-phosphate. D-Mannose 6-phosphate <=> D-Fructose 6-phosphate (R00772, EC 5.3.1.8). Catalysed by mannose-1-phosphate guanylyltransferase / mannose-6-phosphate isomerase: CNY67_13005.
(2) D-Mannose 6-phosphate <=> D-Mannose 1-phosphate. Reaction R01818. No gene is listed for this step.
(3) D-Mannose 1-phosphate <=> GDP-mannose. GTP + D-Mannose 1-phosphate <=> Diphosphate + GDP-mannose (R00885, EC 2.7.7.13). Catalysed by mannose-1-phosphate guanylyltransferase / mannose-6-phosphate isomerase: CNY67_13005.
(4) GDP-mannose <=> GDP-4-dehydro-6-deoxy-D-mannose. Reaction R00888. No gene is listed for this step.
(5) GDP-4-dehydro-6-deoxy-D-mannose <=> GDP-4-amino-4,6-dideoxy-alpha-D-mannose. GDP-4-amino-4,6-dideoxy-alpha-D-mannose + 2-Oxoglutarate <=> GDP-4-dehydro-6-deoxy-D-mannose + L-Glutamate (R10460, EC 2.6.1.102). Catalysed by perosamine synthetase: CNY67_01010.

## Methionine degradation (module M00035, partly present)
(1) L-Methionine <=> S-Adenosyl-L-methionine. Orthophosphate + Diphosphate + S-Adenosyl-L-methionine <=> ATP + L-Methionine + H2O (R00177, EC 2.5.1.6). Catalysed by S-adenosylmethionine synthetase: CNY67_14985.
(2) S-Adenosyl-L-methionine <=> S-Adenosyl-L-homocysteine. Reaction R04858. No gene is listed for this step.
(3) S-Adenosyl-L-homocysteine <=> L-Homocysteine. S-Adenosyl-L-homocysteine + H2O <=> Adenosine + L-Homocysteine (R00192, EC 3.13.2.1). Catalysed by adenosylhomocysteinase: CNY67_00210.
(4) L-Serine + L-Homocysteine <=> L-Cystathionine. Reaction R01290. No gene is listed for this step.

## Glycogen degradation, glycogen => glucose-6P (module M00855, partly present)
(1) Starch <=> D-Glucose 1-phosphate. Starch + Orthophosphate <=> Amylose + D-Glucose 1-phosphate (R02111, EC 2.4.1.1). Catalysed by glycogen phosphorylase/synthase: CNY67_12060.
(2) D-Glucose 1-phosphate <=> D-Glucose 6-phosphate (R08639, EC 5.4.2.2). Catalysed by phosphoglucomutase: CNY67_07810.

## GDP-DDmanHep biosynthesis, sedoheptulose-7P => GDP-DDmanHep (module M01028, partly present)
(1) Sedoheptulose 7-phosphate <=> D-glycero-alpha-D-manno-Heptose 7-phosphate (R09769, EC 5.3.1.28). Catalysed by D-sedoheptulose 7-phosphate isomerase: CNY67_07280, CNY67_12950.
(2) D-glycero-alpha-D-manno-Heptose 7-phosphate <=> D-glycero-alpha-D-manno-Heptose 1,7-bisphosphate. Reaction R09770. No gene is listed for this step.
(3) D-glycero-alpha-D-manno-Heptose 1,7-bisphosphate <=> D-glycero-alpha-D-manno-Heptose 1-phosphate. D-glycero-alpha-D-manno-Heptose 1,7-bisphosphate + H2O <=> D-glycero-alpha-D-manno-Heptose 1-phosphate + Orthophosphate (R09771, EC 3.1.3.83). Catalysed by D-glycero-D-manno-heptose 1,7-bisphosphate phosphatase: CNY67_03230.
(4) D-glycero-alpha-D-manno-Heptose 1-phosphate <=> GDP-D-glycero-alpha-D-manno-heptose. Reaction R09772. No gene is listed for this step.

## Further reactions
* Acetaldehyde <=> Acetyl-CoA. Acetaldehyde + CoA + NAD+ <=> Acetyl-CoA + NADH + H+ (R00228, EC 1.2.1.10). Catalysed by acetaldehyde dehydrogenase (acetylating): CNY67_08920.
* 2-Oxoglutarate <=> L-Glutamate. L-Glutamate + NADP+ + H2O <=> 2-Oxoglutarate + Ammonia + NADPH + H+ (R00248, EC 1.4.1.13, 1.4.1.4). Catalysed by glutamate dehydrogenase (NADP+): CNY67_08125; glutamate synthase (NADPH) small chain: gltA (CNY67_02210).
* 6-(Hydroxymethyl)-7,8-dihydropterin <=> 6-Hydroxymethyl-7,8-dihydropterin diphosphate. ATP + 6-(Hydroxymethyl)-7,8-dihydropterin <=> AMP + 6-Hydroxymethyl-7,8-dihydropterin diphosphate (R03503, EC 2.7.6.3). Catalysed by 2-amino-4-hydroxy-6-hydroxymethyldihydropteridine diphosphokinase: folK (CNY67_07930).
* 6-(Hydroxymethyl)-7,8-dihydropterin <=> Dihydropteroate. 6-(Hydroxymethyl)-7,8-dihydropterin + 4-Aminobenzoate <=> Dihydropteroate + H2O (R03066, EC 2.5.1.15). Catalysed by dihydropteroate synthase: folP (CNY67_04160).
